Biotin metabolism in Cutibacterium acnes subsp. defendens ATCC 11828
Subsystem of 1091045.3 (emmamglass/PATHGENN), a genome-scale metabolic model of Cutibacterium acnes subsp. defendens ATCC 11828. It holds 6 reactions and 7 genes.
The model file names no subsystems; reactions are grouped by the subsystem or pathway that their identifiers have in BiGG, VMH, KEGG or MetaCyc, so a group may be only a fragment of its pathway.
The model names genes by KEGG entries, such as pac:PPA1705. These are probably homologs, not this organism's own genes.

- BIOT + ATP → Biotinyl-5-AMP + PPi in the cytosol. Biotin:CoA ligase (AMP-forming) (EC 6.2.1.11, 6.3.4.10, 6.3.4.11), encoded by pac:PPA1705 or wci:WS105_0555.
- Apo-[carboxylase] + Biotinyl-5-AMP ⇌ Holo-[carboxylase] + AMP + 2 H+ in the cytosol. Biotinyl-5'-AMP:apo-[carboxylase] ligase (AMP-forming) (EC 6.3.4.10, 6.3.4.11, 6.3.4.15), encoded by pac:PPA1705 or wci:WS105_0555.
- S-Adenosyl-L-methionine + Malonyl-CoA ⇌ Malonyl-CoA methyl ester + S-Adenosyl-homocysteine in the cytosol. S-Adenosyl-L-Methionine:Malonyl-Coa O-Methyltransferase (EC 2.1.1.197), encoded by thk:CCZ27_11355.
- Pimeloyl-CoA + L-Alanine + H+ ⇌ 8-Amino-7-oxononanoate + CoA + CO2 in the cytosol. 6-Carboxyhexanoyl-Coa:L-Alanine C-Carboxyhexanoyltransferase (Decarboxylating) (EC 2.3.1.47), encoded by pad:TIIST44_02135.
- 8-Amino-7-oxononanoate + S-Adenosyl-L-methionine ⇌ S-Adenosyl-4-methylthio-2-oxobutanoate + 7-8-Diaminononanoate in the cytosol. 7,8-diaminonanoate transaminase (EC 2.6.1.62), encoded by pad:TIIST44_09805.
- 7-8-Diaminononanoate + ATP + CO2 → Dethiobiotin + ADP + Phosphate + 3 H+ in the cytosol. 7,8-Diaminononanoate:carbon-dioxide cyclo-ligase (EC 6.3.3.3), encoded by sgl:SG1466 or pad:TIIST44_09800.